One subsystem of Aliivibrio_sp_A13_bc59_testmultiplegenomes (TheMEMOLab/SalmonMicrobialGenomeAtlas_SMGA), a genome-scale metabolic model of an organism or community that the file does not name: 13 reactions and 8 genes.

1. 1-deoxy-D-xylulose 5-phosphate synthase, EC 2.2.1.7
   Glyceraldehyde 3-phosphate + H+ + Pyruvate => CO2 + 1-deoxy-D-xylulose 5-phosphate  (cytosol)
   Genes: Aliivibrio_sp._A13_bc59__testmultiplegenomes.RAST.CDS.284

2. 1-deoxy-D-xylulose reductoisomerase, reversible
   1-deoxy-D-xylulose 5-phosphate + H+ + NADPH <=> 2-C-methyl-D-erythritol 4-phosphate + NADP+  (cytosol)
   Genes: Aliivibrio_sp._A13_bc59__testmultiplegenomes.RAST.CDS.1709

3. 2-C-methyl-D-erythritol 4-phosphate cytidylyltransferase, EC 2.7.7.60
   2-C-methyl-D-erythritol 4-phosphate + CTP + H+ => 4-(cytidine 5-diphospho)-2-C-methyl-D-erythritol + Diphosphate  (cytosol)
   Genes: Aliivibrio_sp._A13_bc59__testmultiplegenomes.RAST.CDS.1793

4. 4-(cytidine 5-diphospho)-2-C-methyl-D-erythritol kinase, EC 2.7.1.148
   4-(cytidine 5-diphospho)-2-C-methyl-D-erythritol + ATP => 2-phospho-4-(cytidine 5-diphospho)-2-C-methyl-D-erythritol + ADP + H+  (cytosol)
   Genes: Aliivibrio_sp._A13_bc59__testmultiplegenomes.RAST.CDS.340

5. 2-C-methyl-D-erythritol 2,4-cyclodiphosphate synthase, EC 4.6.1.12
   2-phospho-4-(cytidine 5-diphospho)-2-C-methyl-D-erythritol => 2-C-methyl-D-erythritol 2,4-cyclodiphosphate + CMP  (cytosol)
   Genes: Aliivibrio_sp._A13_bc59__testmultiplegenomes.RAST.CDS.1792

6. 2C-methyl-D-erythritol 2,4 cyclodiphosphate dehydratase
   2-C-methyl-D-erythritol 2,4-cyclodiphosphate + NADH => 1-hydroxy-2-methyl-2-(E)-butenyl 4-diphosphate + H2O + NAD+  (cytosol)

7. 1-hydroxy-2-methyl-2-(E)-butenyl 4-diphosphate reductase (dmpp), EC 1.17.1.2
   1-hydroxy-2-methyl-2-(E)-butenyl 4-diphosphate + H+ + NADH => Dimethylallyl diphosphate + H2O + NAD+  (cytosol)
   Genes: Aliivibrio_sp._A13_bc59__testmultiplegenomes.RAST.CDS.29

8. isopentenyl-diphosphateNAD(P)+ oxidoreductase
   1-hydroxy-2-methyl-2-(E)-butenyl 4-diphosphate + H+ + NADPH => H2O + Isopentenyl diphosphate + NADP+  (cytosol)
   Genes: Aliivibrio_sp._A13_bc59__testmultiplegenomes.RAST.CDS.29

9. geranylgeranyltranstransferase, EC 2.5.1.81
   2-trans,6-trans,10-trans-geranylgeranyl diphosphate(3-) + Isopentenyl diphosphate => all-trans-Pentaprenyl diphosphate + Diphosphate  (cytosol)
   Genes: Aliivibrio_sp._A13_bc59__testmultiplegenomes.RAST.CDS.2584

10. trans-pentaprenyltranstransferase, EC 2.5.1.-
   Isopentenyl diphosphate + all-trans-Pentaprenyl diphosphate => all-trans-Hexaprenyl diphosphate + Diphosphate  (cytosol)
   Genes: Aliivibrio_sp._A13_bc59__testmultiplegenomes.RAST.CDS.2584

11. trans-hexaprenyltranstransferase, EC 2.5.1.-
   all-trans-Hexaprenyl diphosphate + Isopentenyl diphosphate => all-trans-Heptaprenyl diphosphate + Diphosphate  (cytosol)
   Genes: Aliivibrio_sp._A13_bc59__testmultiplegenomes.RAST.CDS.2584

12. di-trans,poly-cis-Decaprenyl-diphosphate:isopentenyl-diphosphate
   7 Isopentenyl diphosphate + trans,trans,cis-Geranylgeranyl diphosphate => 7 Diphosphate + Undecaprenyl diphosphate  (cytosol)

13. solanesyl-diphosphate:4-hydroxybenzoate nonaprenyltransferase
   4-hydroxybenzoate + all-trans-Nonaprenyl diphosphate; solanesyl diphosphate <=> Nonaprenyl-4-hydroxybenzoate + Diphosphate  (cytosol)
   Genes: Aliivibrio_sp._A13_bc59__testmultiplegenomes.RAST.CDS.2192

Genes: Aliivibrio_sp._A13_bc59__testmultiplegenomes.RAST.CDS.340, Aliivibrio_sp._A13_bc59__testmultiplegenomes.RAST.CDS.29, Aliivibrio_sp._A13_bc59__testmultiplegenomes.RAST.CDS.1709, Aliivibrio_sp._A13_bc59__testmultiplegenomes.RAST.CDS.284, Aliivibrio_sp._A13_bc59__testmultiplegenomes.RAST.CDS.2584, Aliivibrio_sp._A13_bc59__testmultiplegenomes.RAST.CDS.1792, Aliivibrio_sp._A13_bc59__testmultiplegenomes.RAST.CDS.1793, Aliivibrio_sp._A13_bc59__testmultiplegenomes.RAST.CDS.2192

Subsystem: Terpenoid backbone biosynthesis